Cardiolipin Biosynthesis CL(i-12:0/i-14:0/17:0/20:0) (SMP0560304)

Organism: Bos taurus
Category: Metabolite Pathway / Metabolic
Propagated by homology from SMP0389930

Reactions among these elements
1. Dihydroxyacetone phosphate + NADH => Glycerol 3-phosphate + NAD; catalyst: Glycerol-3-phosphate dehydrogenase [NAD(+)], cytoplasmic (GPD1)
2. Isododecanoyl-CoA + Glycerol 3-phosphate => Coenzyme A + LysoPA(i-12:0/0:0); catalyst: Glycerol-3-phosphate acyltransferase
3. LysoPA(i-12:0/0:0) + Isotetradecanoyl-CoA => PA(i-12:0/i-14:0) + Coenzyme A; catalyst: 1-Acyl-sn-glycerol-3-phosphate acyltransferase epsilon
4. Cytidine triphosphate + PA(i-12:0/i-14:0) => Pyrophosphate + CDP-DG(i-12:0/i-14:0); catalyst: Phosphatidate cytidylyltransferase 2
5. CDP-DG(i-12:0/i-14:0) + Glycerol 3-phosphate => PGP(i-12:0/i-14:0) + Cytidine monophosphate; catalyst: CDP-diacylglycerol--glycerol-3-phosphate 3-phosphatidyltransferase, mitochondrial

Proteins
Glycerol-3-phosphate dehydrogenase [NAD(+)], cytoplasmic (GPD1, Q5EA88); Glycerol-3-phosphate dehydrogenase [NAD(+)], cytoplasmic (GPD1, Q2HJE6); Phosphatidate cytidylyltransferase 2 (CDS2, A0JNC1); CDP-diacylglycerol--glycerol-3-phosphate 3-phosphatidyltransferase, mitochondrial (PGS1, Q2KJ28); Glycerol-3-phosphate acyltransferase; 1-Acyl-sn-glycerol-3-phosphate acyltransferase epsilon; Phosphatidylglycerophosphatase and protein-tyrosine phosphatase 1; Cardiolipin synthase

Genes in the diagram
GPAM, AGPAT4, PTPMT1, CRLS1

Metabolites
CDP-DG(i-12:0/i-14:0); Coenzyme A; Cytidine monophosphate; Cytidine triphosphate; Dihydroxyacetone phosphate; Glycerol 3-phosphate; Hydrogen Ion; Isododecanoyl-CoA; Isotetradecanoyl-CoA; LysoPA(i-12:0/0:0); NAD; NADH; PA(i-12:0/i-14:0); PG(16:0/16:0); PGP(i-12:0/i-14:0); Phosphate; Pyrophosphate; Water

Description
Cardiolipin (CL) is an important component of the inner mitochondrial membrane where it constitutes about 20% of the total lipid composition. It is essential for the optimal function of numerous enzymes that are involved in mitochondrial energy metabolism (Wikipedia). Cardiolipin biosynthesis occurs mainly in the mitochondria, but there also exists an alternative synthesis route for CDP-diacylglycerol that takes place in the endoplasmic reticulum. This second route may supplement this pathway. All membrane-localized enzymes are coloured dark green in the image. First, dihydroxyacetone phosphate (or glycerone phosphate) from glycolysis is used by the cytosolic enzyme glycerol-3-phosphate dehydrogenase [NAD(+)] to synthesize sn-glycerol 3-phosphate. Second, the mitochondrial outer membrane enzyme glycerol-3-phosphate acyltransferase esterifies an acyl-group to the sn-1 position of sn-glycerol 3-phosphate to form 1-acyl-sn-glycerol 3-phosphate (lysophosphatidic acid or LPA). Third, the enzyme 1-acyl-sn-glycerol-3-phosphate acyltransferase converts LPA into phosphatidic acid (PA or 1,2-diacyl-sn-glycerol 3-phosphate) by esterifying an acyl-group to the sn-2 position of the glycerol backbone. PA is then transferred to the inner mitochondrial membrane to continue cardiolipin synthesis. Fourth, magnesium-dependent phosphatidate cytidylyltransferase catalyzes the conversion of PA into CDP-diacylglycerol. Fifth, CDP-diacylglycerol--glycerol-3-phosphate 3-phosphatidyltransferase synthesizes phosphatidylglycerophosphate (PGP). Sixth, phosphatidylglycerophosphatase and protein-tyrosine phosphatase dephosphorylates PGP to form phosphatidylglycerol (PG). Last, cardiolipin synthase catalyzes the synthesis of cardiolipin by transferring a phosphatidyl group from a second CDP-diacylglycerol to PG. It requires a divalent metal cation cofactor.

References
PMID 16305752, PMID 16276094, PMID 19393038